AGORA2 Enterococcus faecalis 7430315 3: Transport, extracellular (part 1 of 2)
Organism: Enterococcus faecalis 7430315 3
167 reactions and 178 genes.

1. 1,5-Diaminopentane (cadaverine) export (15DAPt)
   1,5-Diaminopentane [cytosol] -> 1,5-Diaminopentane [extracellular space]

2. 2-Oxobutanoate transport via proton symport, reversible (2OBUTt2r)
   2-Oxobutanoate [extracellular space] + H+ [extracellular space] <-> 2-Oxobutanoate [cytosol] + H+ [cytosol]

3. 4-aminobenzoic acid transport via proton symport (4ABZt2)
   4-Aminobenzoate [extracellular space] + H+ [extracellular space] -> 4-Aminobenzoate [cytosol] + H+ [cytosol]

4. 5-Fluorouracil transport via Faciliated Diffusion (5FURAt)
   5-Fluorouracil [extracellular space] <-> 5-Fluorouracil [cytosol]

5. Acetaldehyde Reversible Transport (ACALDt)
   Acetaldehyde [extracellular space] <-> Acetaldehyde [cytosol]
   MetaNetX MNXR95212

6. N-acetylglucosamine transport via proton symport irreversible (ACGAMt2)
   N-acetyl-D-glucosamine [extracellular space] + H+ [extracellular space] -> N-acetyl-D-glucosamine [cytosol] + H+ [cytosol]

7. N-Acetyl-D-glucosamine transport via PEP:Pyr PTS (ACGApts), EC 2.7.1.69
   N-acetyl-D-glucosamine [extracellular space] + Phosphoenolpyruvate [cytosol] -> N-acetyl-D-glucosamine 6-phosphate(2-) [cytosol] + Pyruvate [cytosol]
   Genes: QA7_RS15740 and (QA7_RS09935 or QA7_RS09940 or QA7_RS07930) and (QA7_RS07930 or QA7_RS09940 or QA7_RS09935) and unknown gene
   MetaNetX MNXR81468

8. Transport of Pyruvate Reversible via Proton Symport (PYRt2r)
   H+ [extracellular space] + Pyruvate [extracellular space] <-> H+ [cytosol] + Pyruvate [cytosol]

9. R acetoin diffusion (ACTNdiff)
   (R)-Acetoin [extracellular space] <-> (R)-Acetoin [cytosol]

10. acetate transporter (ACtr)
   Acetate [extracellular space] <-> Acetate [cytosol]

11. adenine transport in via proton symport (ADEt2)
   Adenine [extracellular space] + H+ [extracellular space] -> Adenine [cytosol] + H+ [cytosol]

12. Adenosine Transport Cnt3 (ADNCNT3tc)
   Adenosine [extracellular space] + H+ [extracellular space] <-> Adenosine [cytosol] + H+ [cytosol]
   MetaNetX MNXR491

13. Adenosylcobalamin transport via ABC system (ADOCBLabc)
   Adenosylcobalamin [extracellular space] + ATP [cytosol] + H2O [cytosol] -> Adenosylcobalamin [cytosol] + ADP [cytosol] + H+ [cytosol] + phosphate [cytosol]
   Genes: 1151206.3.851_55.peg or 1151206.3.852_56.peg
   MetaNetX MNXR79875

14. L-alanyl-L-aspartate transport via ABC system (ALAASPabc)
   L-alanyl-L-aspartate [extracellular space] + ATP [cytosol] + H2O [cytosol] -> ADP [cytosol] + L-alanyl-L-aspartate [cytosol] + H+ [cytosol] + phosphate [cytosol]
   Genes: (QA7_RS14800 or QA7_RS13060) or (QA7_RS14810 or QA7_RS13070) or (QA7_RS14805 or QA7_RS13055) or (QA7_RS15265 or QA7_RS06585 or QA7_RS11705 or QA7_RS13075 or QA7_RS07940 or QA7_RS09755 or QA7_RS13190 or QA7_RS13375 or QA7_RS03610 or QA7_RS14825)
   MetaNetX MNXR66728

15. L-alanyl-L-glutamine transport via ABC system (ALAGLNabc)
   L-alanyl-L-glutamine [extracellular space] + ATP [cytosol] + H2O [cytosol] -> ADP [cytosol] + L-alanyl-L-glutamine [cytosol] + H+ [cytosol] + phosphate [cytosol]
   Genes: (QA7_RS14800 or QA7_RS13060) or (QA7_RS13070 or QA7_RS14810) or (QA7_RS13055 or QA7_RS14805) or (QA7_RS09755 or QA7_RS07940 or QA7_RS13375 or QA7_RS13190 or QA7_RS03610 or QA7_RS14825 or QA7_RS13075 or QA7_RS11705 or QA7_RS15265 or QA7_RS06585)
   MetaNetX MNXR66733

16. L-alanyl-L-glutamate transport via ABC system (ALAGLUabc)
   L-alanyl-L-glutamate [extracellular space] + ATP [cytosol] + H2O [cytosol] -> ADP [cytosol] + L-alanyl-L-glutamate [cytosol] + H+ [cytosol] + phosphate [cytosol]
   Genes: (QA7_RS13060 or QA7_RS14800) or (QA7_RS13070 or QA7_RS14810) or (QA7_RS14805 or QA7_RS13055) or (QA7_RS15265 or QA7_RS11705 or QA7_RS06585 or QA7_RS14825 or QA7_RS13375 or QA7_RS13190 or QA7_RS03610 or QA7_RS07940 or QA7_RS09755 or QA7_RS13075)
   MetaNetX MNXR27782

17. L-alanylglycine transport via ABC system (ALAGLYabc)
   L-alanylglycine [extracellular space] + ATP [cytosol] + H2O [cytosol] -> ADP [cytosol] + L-alanylglycine [cytosol] + H+ [cytosol] + phosphate [cytosol]
   Genes: (QA7_RS13060 or QA7_RS14800) or (QA7_RS13070 or QA7_RS14810) or (QA7_RS14805 or QA7_RS13055) or (QA7_RS13075 or QA7_RS13375 or QA7_RS13190 or QA7_RS03610 or QA7_RS07940 or QA7_RS09755 or QA7_RS14825 or QA7_RS06585 or QA7_RS15265 or QA7_RS11705)
   MetaNetX MNXR66734

18. L-alanyl-L-histidine transport via ABC system (ALAHISabc)
   L-alanyl-L-histidine [extracellular space] + ATP [cytosol] + H2O [cytosol] -> ADP [cytosol] + L-alanyl-L-histidine [cytosol] + H+ [cytosol] + phosphate [cytosol]
   Genes: (QA7_RS13060 or QA7_RS14800) or (QA7_RS13070 or QA7_RS14810) or (QA7_RS14805 or QA7_RS13055) or (QA7_RS14825 or QA7_RS13190 or QA7_RS13375 or QA7_RS03610 or QA7_RS07940 or QA7_RS09755 or QA7_RS13075 or QA7_RS06585 or QA7_RS15265 or QA7_RS11705)
   MetaNetX MNXR66735

19. L-alanyl-L-leucine transport via ABC system (ALALEUabc)
   L-alanyl-L-leucine [extracellular space] + ATP [cytosol] + H2O [cytosol] -> ADP [cytosol] + L-alanyl-L-leucine [cytosol] + H+ [cytosol] + phosphate [cytosol]
   Genes: (QA7_RS13060 or QA7_RS14800) or (QA7_RS13070 or QA7_RS14810) or (QA7_RS14805 or QA7_RS13055) or (QA7_RS15265 or QA7_RS11705 or QA7_RS06585 or QA7_RS13075 or QA7_RS14825 or QA7_RS13375 or QA7_RS13190 or QA7_RS03610 or QA7_RS07940 or QA7_RS09755)
   MetaNetX MNXR66736

20. Transport of Alanine via Pat4 (ALAPAT4te)
   L-alanine [extracellular space] <-> L-alanine [cytosol]
   Genes: 1151206.3.1294.peg

21. L-alanyl-L-threonine transport via ABC system (ALATHRabc)
   L-alanyl-L-threonine [extracellular space] + ATP [cytosol] + H2O [cytosol] -> ADP [cytosol] + L-alanyl-L-threonine [cytosol] + H+ [cytosol] + phosphate [cytosol]
   Genes: (QA7_RS14800 or QA7_RS13060) or (QA7_RS13070 or QA7_RS14810) or (QA7_RS13055 or QA7_RS14805) or (QA7_RS09755 or QA7_RS07940 or QA7_RS13190 or QA7_RS13375 or QA7_RS03610 or QA7_RS14825 or QA7_RS13075 or QA7_RS15265 or QA7_RS11705 or QA7_RS06585)
   MetaNetX MNXR79909

22. Allatoin transport in via proton symport (ALLTNt2r)
   Allantoin [extracellular space] + H+ [extracellular space] <-> Allantoin [cytosol] + H+ [cytosol]
   Genes: QA7_RS12295 or QA7_RS13585
   MetaNetX MNXR81660

23. arbutin transport via PEP:Pyr PTS (ARBTpts)
   Arbutin [extracellular space] + Phosphoenolpyruvate [cytosol] -> Arbutin 6-phosphate [cytosol] + Pyruvate [cytosol]
   Genes: (QA7_RS09980 or QA7_RS04195 or QA7_RS10790 or QA7_RS07505) and (QA7_RS07505 or QA7_RS10790 or QA7_RS09980 or QA7_RS04195) and QA7_RS15740 and unknown gene and (QA7_RS04195 or QA7_RS09980 or QA7_RS07505 or QA7_RS10790)
   MetaNetX MNXR27756

24. L-arabinose transport via ABC system (ARBabc), EC 3.6.3.17
   L-arabinose [extracellular space] + ATP [cytosol] + H2O [cytosol] -> ADP [cytosol] + L-arabinose [cytosol] + H+ [cytosol] + phosphate [cytosol]
   Genes: (QA7_RS05310 and QA7_RS05320 and QA7_RS05315) or QA7_RS14670
   MetaNetX MNXR774

25. L-arginine transport via ABC system (ARGabc), EC 3.6.3.21
   L-arginine [extracellular space] + ATP [cytosol] + H2O [cytosol] -> ADP [cytosol] + L-arginine [cytosol] + H+ [cytosol] + phosphate [cytosol]
   Genes: 1151206.3.2306_30.peg
   MetaNetX MNXR785

26. Y+Lat2 Utilized Transport (r1667)
   L-arginine [extracellular space] + Ornithine [cytosol] <-> L-arginine [cytosol] + Ornithine [extracellular space]
   Genes: 1151206.3.1634.peg
   MetaNetX MNXR30738

27. L arginine transport in via proton symport (ARGt2)
   L-arginine [extracellular space] + H+ [extracellular space] -> L-arginine [cytosol] + H+ [cytosol]
   MetaNetX MNXR786

28. arsenobetaine transport in via ABC system (ARSENBabc)
   Arsenobetaine [extracellular space] + ATP [cytosol] + H2O [cytosol] -> ADP [cytosol] + Arsenobetaine [cytosol] + H+ [cytosol] + phosphate [cytosol]
   Genes: QA7_RS04000 and QA7_RS04005 and QA7_RS04000
   MetaNetX MNXR79898

29. L-asparagine reversible transport via proton symport (ASNt2r)
   L-asparagine [extracellular space] + H+ [extracellular space] <-> L-asparagine [cytosol] + H+ [cytosol]
   MetaNetX MNXR849

30. L-aspartate reversible transport via proton symport (ASPt2r)
   L-aspartate [extracellular space] + H+ [extracellular space] <-> L-aspartate [cytosol] + H+ [cytosol]
   MetaNetX MNXR873

31. Calcium transport via proton antiport, irreversible (CAt4i)
   calcium(2+) [extracellular space] + H+ [cytosol] -> calcium(2+) [cytosol] + H+ [extracellular space]
   MetaNetX MNXR1036

32. Cob(1)alamin transport via ABC system (CBL1abc), EC 3.6.3.33
   ATP [cytosol] + Cob(I)alamin [extracellular space] + H2O [cytosol] -> ADP [cytosol] + Cob(I)alamin [cytosol] + H+ [cytosol] + phosphate [cytosol]
   Genes: QA7_RS07320 and QA7_RS07325 and QA7_RS07330 and unknown gene
   MetaNetX MNXR81871

33. Cob(II)alamin transport via ABC system (CBL2abc)
   ATP [cytosol] + Cob(II)alamin [extracellular space] + H2O [cytosol] -> ADP [cytosol] + Cob(II)alamin [cytosol] + H+ [cytosol] + phosphate [cytosol]
   Genes: QA7_RS07325 and QA7_RS07330 and QA7_RS07320
   MetaNetX MNXR79901

34. cadmium transport out via ABC system (CD2abc1), EC 3.6.3.3, 3.6.3.46
   ATP [cytosol] + Cadmium [cytosol] + H2O [cytosol] -> ADP [cytosol] + Cadmium [extracellular space] + H+ [cytosol] + phosphate [cytosol]
   Genes: QA7_RS10655 or QA7_RS04075 or QA7_RS15510 or QA7_RS14975 or QA7_RS08150
   MetaNetX MNXR19981

35. cellobiose transport via PEPPyr PTS (CELBpts)
   cellobiose [extracellular space] + Phosphoenolpyruvate [cytosol] -> 6-Phospho-beta-D-glucosyl-(1,4)-D-glucose [cytosol] + Pyruvate [cytosol]
   Genes: (QA7_RS14275 and (QA7_RS13550 or QA7_RS10680 or QA7_RS14300 or QA7_RS14270 or QA7_RS09325 or QA7_RS15145 or QA7_RS07870)) or (QA7_RS06690 or QA7_RS14280 or QA7_RS09330)
   MetaNetX MNXR66727

36. L-cysteinylglycine transport via ABC system (CGLYabc)
   ATP [cytosol] + L-cysteinylglycine [extracellular space] + H2O [cytosol] -> ADP [cytosol] + L-cysteinylglycine [cytosol] + H+ [cytosol] + phosphate [cytosol]
   Genes: (QA7_RS13060 or QA7_RS14800) or (QA7_RS14810 or QA7_RS13070) or (QA7_RS14805 or QA7_RS13055) or (QA7_RS06585 or QA7_RS15265 or QA7_RS11705 or QA7_RS13075 or QA7_RS03610 or QA7_RS13375 or QA7_RS13190 or QA7_RS07940 or QA7_RS09755 or QA7_RS14825)
   MetaNetX MNXR1130

37. choline transport via ABC system (CHLabc)
   ATP [cytosol] + Choline [extracellular space] + H2O [cytosol] -> ADP [cytosol] + Choline [cytosol] + H+ [cytosol] + phosphate [cytosol]
   Genes: QA7_RS15015 and QA7_RS15020 and QA7_RS15025 and QA7_RS15010
   MetaNetX MNXR1145

38. Choline ABC transport (CHOLabc)
   ATP [cytosol] + Choline sulfate [extracellular space] + H2O [cytosol] -> ADP [cytosol] + Choline sulfate [cytosol] + H+ [cytosol] + phosphate [cytosol]
   Genes: QA7_RS15010 and QA7_RS15025 and QA7_RS15015 and QA7_RS15020
   MetaNetX MNXR1157

39. citrate transport in via proton symport (CITt2)
   Citrate [extracellular space] + H+ [extracellular space] -> Citrate [cytosol] + H+ [cytosol]

40. CO2 Transporter via Diffusion (CO2t)
   CO2 [extracellular space] <-> CO2 [cytosol]
   MetaNetX MNXR96810

41. cobalt transport in/out via permease (no H+) (COBALTt5)
   Co2+ [cytosol] <-> Co2+ [extracellular space]
   Genes: QA7_RS14440
   MetaNetX MNXR82021

42. L-carnitine transport via ABC system (CRNabc)
   ATP [cytosol] + L-Carnitine [extracellular space] + H2O [cytosol] -> ADP [cytosol] + L-Carnitine [cytosol] + H+ [cytosol] + phosphate [cytosol]
   Genes: QA7_RS15010 and QA7_RS15015 and QA7_RS15020 and QA7_RS15025
   MetaNetX MNXR93923

43. cytosine transport in via proton symport (CSNt2)
   cytosine [extracellular space] + H+ [extracellular space] -> cytosine [cytosol] + H+ [cytosol]
   Genes: QA7_RS12295

44. Crotono-betaine ABC transport (CTBTabc)
   ATP [cytosol] + crotonobetaine [extracellular space] + H2O [cytosol] -> ADP [cytosol] + crotonobetaine [cytosol] + H+ [cytosol] + phosphate [cytosol]
   Genes: QA7_RS04005 and QA7_RS04000 and QA7_RS04000
   MetaNetX MNXR1315

45. L-cysteine reversible transport via proton symport (CYSt2r)
   L-cysteine [extracellular space] + H+ [extracellular space] <-> L-cysteine [cytosol] + H+ [cytosol]

46. Gemcitabine (2,2-difluorodeoxycytidine) Purine nucleoside ABC transporter (DFDCYTDabc)
   ATP [cytosol] + Gemcitabine [extracellular space] + H2O [cytosol] -> ADP [cytosol] + Gemcitabine [cytosol] + H+ [cytosol] + phosphate [cytosol]
   Genes: 1151206.3.1606_25.peg or 1151206.3.1607_24.peg or 1151206.3.1608_23.peg or 1151206.3.1609_22.peg or 1151206.3.1610_22.peg

47. 2,2-Difluorodeoxyuridine export (DFDURIte)
   2,2-Difluorodeoxyuridine [cytosol] -> 2,2-Difluorodeoxyuridine [extracellular space]
   Genes: 1151206.3.1606_25.peg or 1151206.3.1607_24.peg or 1151206.3.1608_23.peg or 1151206.3.1609_22.peg or 1151206.3.1610_22.peg

48. L-Dopa/Dopamine antiport (DOPA34DHPHEt)
   L-dopa [extracellular space] + Dopamine [cytosol] <-> L-dopa [cytosol] + Dopamine [extracellular space]
   Genes: 1151206.3.2563.peg

49. L-Dopa/Dopamine antiport via Na+ and proton (DOPA34DHPHEt6)
   L-dopa [extracellular space] + Dopamine [cytosol] + H+ [cytosol] + Sodium [extracellular space] <-> L-dopa [cytosol] + Dopamine [extracellular space] + H+ [extracellular space] + Sodium [cytosol]
   Genes: 1151206.3.2562.peg

50. Deoxyribose transport via ABC system (DRIBabc)
   ATP [cytosol] + 2-deoxy-D-ribose [extracellular space] + H2O [cytosol] -> ADP [cytosol] + 2-deoxy-D-ribose [cytosol] + H+ [cytosol] + phosphate [cytosol]
   Genes: QA7_RS13855 and unknown genes
   MetaNetX MNXR53371

51. Ethanolamine transport in via proton symport (ETHAt2)
   Ethanolamine [extracellular space] + H+ [extracellular space] -> Ethanolamine [cytosol] + H+ [cytosol]
   Genes: QA7_RS07420
   MetaNetX MNXR1925

52. ethanol reversible transport via proton symport (ETOHt2r)
   Ethanol [extracellular space] + H+ [extracellular space] <-> Ethanol [cytosol] + H+ [cytosol]

53. 5-fluorocytosine transport via Faciliated Diffusion (FCSNt)
   5-Fluorocytosine [extracellular space] <-> 5-Fluorocytosine [cytosol]

54. iron (II) transport via ABC system (FE2abc)
   ATP [cytosol] + Fe2+ [extracellular space] + H2O [cytosol] -> ADP [cytosol] + Fe2+ [cytosol] + H+ [cytosol] + phosphate [cytosol]
   Genes: QA7_RS10075
   MetaNetX MNXR2211

55. iron (III) transport via ABC system (FE3abc), EC 3.6.3.30
   ATP [cytosol] + Fe3+ [extracellular space] + H2O [cytosol] -> ADP [cytosol] + Fe3+ [cytosol] + H+ [cytosol] + phosphate [cytosol]
   MetaNetX MNXR2227

56. Ferrichrome transport via ABC module (FECRMabc)
   ATP [cytosol] + Ferrichrome [extracellular space] + H2O [cytosol] -> ADP [cytosol] + Ferrichrome [cytosol] + H+ [cytosol] + phosphate [cytosol]
   Genes: (QA7_RS13185 and (QA7_RS13175 or QA7_RS13170) and QA7_RS13180) or unknown genes and QA7_RS11290 and unknown gene)
   MetaNetX MNXR2233

57. Folate Transport by ABCa11 (FOLABCCte)
   ATP [cytosol] + Folate [cytosol] + H2O [cytosol] -> ADP [cytosol] + Folate [extracellular space] + H+ [cytosol] + phosphate [cytosol]
   Genes: 1151206.3.2260_25.peg

58. Folate secretion (FOLte)
   Folate [cytosol] -> Folate [extracellular space]

59. formate transport in via proton symport (FORt2r)
   Formate [extracellular space] + H+ [extracellular space] <-> Formate [cytosol] + H+ [cytosol]
   Genes: QA7_RS13235 or QA7_RS08220
   MetaNetX MNXR2278

60. D-fructose transport via PEP:Pyr PTS (FRUpts)
   D-Fructose [extracellular space] + Phosphoenolpyruvate [cytosol] -> D-Fructose 1-phosphate [cytosol] + Pyruvate [cytosol]
   Genes: unknown gene and QA7_RS15705 and QA7_RS15705 and QA7_RS15740 and QA7_RS15705
   MetaNetX MNXR82881

61. Transport of D-Fructose via Uniport (FRUt1r)
   D-Fructose [extracellular space] <-> D-Fructose [cytosol]
   MetaNetX MNXR99663

62. Galactitol transport via PEP:Pyr PTS (GALTpts)
   galactitol [extracellular space] + Phosphoenolpyruvate [cytosol] -> Galactitol 1-phosphate [cytosol] + Pyruvate [cytosol]
   Genes: unknown genes and QA7_RS15740 and unknown genes
   MetaNetX MNXR2532

63. D-galactose transport via ABC system (GALabc), EC 3.6.3.17
   ATP [cytosol] + D-Galactose [extracellular space] + H2O [cytosol] -> ADP [cytosol] + D-Galactose [cytosol] + H+ [cytosol] + phosphate [cytosol]
   MetaNetX MNXR50923

64. D-glucosamine transport via PEP:Pyr PTS (GAMpts)
   D-Glucosamine [extracellular space] + Phosphoenolpyruvate [cytosol] -> D-Glucosamine 6-phosphate [cytosol] + Pyruvate [cytosol]
   Genes: QA7_RS15740 and unknown gene
   MetaNetX MNXR2545

65. gbbtn[c] ABC transport (GBBTNabc)
   ATP [cytosol] + gamma-butyrobetaine [extracellular space] + H2O [cytosol] -> ADP [cytosol] + gamma-butyrobetaine [cytosol] + H+ [cytosol] + phosphate [cytosol]
   Genes: QA7_RS04005 and QA7_RS04000 and QA7_RS04000
   MetaNetX MNXR93926

66. D-gluconate transport via proton symport, reversible (GLCNt2r)
   D-gluconate [extracellular space] + H+ [extracellular space] <-> D-gluconate [cytosol] + H+ [cytosol]
   MetaNetX MNXR2667

67. D-glucose transport via ABC system (GLCabc), EC 3.6.3.17
   ATP [cytosol] + D-glucose [extracellular space] + H2O [cytosol] -> ADP [cytosol] + D-glucose [cytosol] + H+ [cytosol] + phosphate [cytosol]
   Genes: (QA7_RS05320 and QA7_RS05315 and QA7_RS05310) or QA7_RS14670
   MetaNetX MNXR93922

68. D-glucose transport via PEP:Pyr PTS (GLCpts)
   D-glucose [extracellular space] + Phosphoenolpyruvate [cytosol] -> D-Glucose 6-phosphate [cytosol] + Pyruvate [cytosol]
   Genes: (QA7_RS04785 and unknown genes and QA7_RS04785 and unknown genes and QA7_RS15740) or ((QA7_RS14575 or QA7_RS11855) and (QA7_RS11855 or QA7_RS14575))
   MetaNetX MNXR93928

69. L-glutamine transport via ABC system (GLNabc), EC 3.6.3.21
   ATP [cytosol] + L-glutamine [extracellular space] + H2O [cytosol] -> ADP [cytosol] + L-glutamine [cytosol] + H+ [cytosol] + phosphate [cytosol]
   Genes: 1151206.3.820_24.peg
   MetaNetX MNXR2704

70. L-glutamate transport via proton symport, reversible (GLUt2r)
   L-glutamate [extracellular space] + H+ [extracellular space] <-> L-glutamate [cytosol] + H+ [cytosol]
   Genes: QA7_RS10495
   MetaNetX MNXR31615

71. Glycyl-L-asparagine transport via ABC system (GLYASNabc)
   ATP [cytosol] + Glycyl-L-asparagine [extracellular space] + H2O [cytosol] -> ADP [cytosol] + Glycyl-L-asparagine [cytosol] + H+ [cytosol] + phosphate [cytosol]
   Genes: (QA7_RS13060 or QA7_RS14800) or (QA7_RS13070 or QA7_RS14810) or (QA7_RS13055 or QA7_RS14805) or (QA7_RS11705 or QA7_RS15265 or QA7_RS06585 or QA7_RS13075 or QA7_RS14825 or QA7_RS03610 or QA7_RS13375 or QA7_RS13190 or QA7_RS07940 or QA7_RS09755)
   MetaNetX MNXR66738

72. Glycyl-L-aspartate transport via ABC system (GLYASPabc)
   ATP [cytosol] + Glycyl-L-aspartate [extracellular space] + H2O [cytosol] -> ADP [cytosol] + Glycyl-L-aspartate [cytosol] + H+ [cytosol] + phosphate [cytosol]
   Genes: (QA7_RS13060 or QA7_RS14800) or (QA7_RS13070 or QA7_RS14810) or (QA7_RS13055 or QA7_RS14805) or (QA7_RS13075 or QA7_RS14825 or QA7_RS03610 or QA7_RS13375 or QA7_RS13190 or QA7_RS07940 or QA7_RS09755 or QA7_RS06585 or QA7_RS15265 or QA7_RS11705)
   MetaNetX MNXR66732

73. Glycine betaine transport via ABC system (GLYBabc)
   ATP [cytosol] + glycine betaine [extracellular space] + H2O [cytosol] -> ADP [cytosol] + glycine betaine [cytosol] + H+ [cytosol] + phosphate [cytosol]
   Genes: (QA7_RS04000 and QA7_RS04000 and QA7_RS04005) or QA7_RS15945 or QA7_RS15940 or QA7_RS04005
   MetaNetX MNXR2744

74. Gly-Cys ABC transporter (GLYCYSabc)
   ATP [cytosol] + Gly-Cys [extracellular space] + H2O [cytosol] -> ADP [cytosol] + Gly-Cys [cytosol] + H+ [cytosol] + phosphate [cytosol]
   Genes: (QA7_RS13060 or QA7_RS14800) or (QA7_RS13070 or QA7_RS14810) or (QA7_RS14805 or QA7_RS13055) or (QA7_RS14825 or QA7_RS09755 or QA7_RS07940 or QA7_RS03610 or QA7_RS13375 or QA7_RS13190 or QA7_RS13075 or QA7_RS06585 or QA7_RS15265 or QA7_RS11705)
   MetaNetX MNXR29608

75. Glycerol Transport via Channel (GLYCt)
   Glycerol [cytosol] <-> Glycerol [extracellular space]
   Genes: QA7_RS06140 or QA7_RS06355
   MetaNetX MNXR100343

76. Glycyl-L-glutamine transport via ABC system (GLYGLNabc)
   ATP [cytosol] + Glycyl-L-glutamine [extracellular space] + H2O [cytosol] -> ADP [cytosol] + Glycyl-L-glutamine [cytosol] + H+ [cytosol] + phosphate [cytosol]
   Genes: (QA7_RS14800 or QA7_RS13060) or (QA7_RS14810 or QA7_RS13070) or (QA7_RS13055 or QA7_RS14805) or (QA7_RS03610 or QA7_RS13375 or QA7_RS13190 or QA7_RS07940 or QA7_RS09755 or QA7_RS14825 or QA7_RS13075 or QA7_RS11705 or QA7_RS15265 or QA7_RS06585)
   MetaNetX MNXR66739

77. Glycyl-L-glutamate transport via ABC system (GLYGLUabc)
   ATP [cytosol] + Glycyl-L-glutamate [extracellular space] + H2O [cytosol] -> ADP [cytosol] + Glycyl-L-glutamate [cytosol] + H+ [cytosol] + phosphate [cytosol]
   Genes: (QA7_RS14800 or QA7_RS13060) or (QA7_RS13070 or QA7_RS14810) or (QA7_RS13055 or QA7_RS14805) or (QA7_RS13075 or QA7_RS13375 or QA7_RS03610 or QA7_RS13190 or QA7_RS07940 or QA7_RS09755 or QA7_RS14825 or QA7_RS06585 or QA7_RS15265 or QA7_RS11705)
   MetaNetX MNXR66729

78. Transport of Glycylleucine by the Apical Pept1 Amino Acid Transporters (GLYLEUPEPT1tc)
   Glycylleucine [extracellular space] + H+ [extracellular space] -> Glycylleucine [cytosol] + H+ [cytosol]
   Genes: (QA7_RS14800 or QA7_RS13060) or (QA7_RS14810 or QA7_RS13070) or (QA7_RS14805 or QA7_RS13055) or (QA7_RS06585 or QA7_RS15265 or QA7_RS11705 or QA7_RS13375 or QA7_RS13190 or QA7_RS03610 or QA7_RS07940 or QA7_RS09755 or QA7_RS14825 or QA7_RS13075)
   MetaNetX MNXR100350

79. Glycyl-L-methionine transport via ABC system (GLYMETabc)
   ATP [cytosol] + Glycyl-L-methionine [extracellular space] + H2O [cytosol] -> ADP [cytosol] + Glycyl-L-methionine [cytosol] + H+ [cytosol] + phosphate [cytosol]
   Genes: (QA7_RS14800 or QA7_RS13060) or (QA7_RS13070 or QA7_RS14810) or (QA7_RS14805 or QA7_RS13055) or (QA7_RS06585 or QA7_RS15265 or QA7_RS11705 or QA7_RS14825 or QA7_RS07940 or QA7_RS09755 or QA7_RS03610 or QA7_RS13375 or QA7_RS13190 or QA7_RS13075)
   MetaNetX MNXR66730